One subsystem of OptFlux repository model iJO1366, a genome-scale metabolic model of Escherichia coli str. K-12 substr. MG1655: 14 reactions and 15 genes.

1. D-serine dehydrogenase
   NADP+ + D-Serine <=> 2-Aminomalonate semialdehyde + H+ + NADPH  (cytoplasm)
   Genes: ydfG

2. L-serine dehydrogenase, EC 1.1.1.276
   NADP+ + L-Serine <=> 2-Aminomalonate semialdehyde + H+ + NADPH  (cytoplasm)
   Genes: ydfG

3. glycerate kinase, EC 2.7.1.31
   ATP + (R)-Glycerate => D-Glycerate 2-phosphate + ADP + H+  (cytoplasm)
   Genes: garK

4. N-methyltryptophan oxidase, EC 1.5.3.2
   N-Methyltryptophan + H2O + O2 => Formaldehyde + Hydrogen peroxide + L-Tryptophan  (cytoplasm)
   Genes: solA

5. phosphoglycerate dehydrogenase, EC 1.1.1.95
   3-Phospho-D-glycerate + NAD+ => 3-Phosphohydroxypyruvate + H+ + NADH  (cytoplasm)
   Genes: serA

6. phosphoserine transaminase, EC 2.6.1.52
   3-Phosphohydroxypyruvate + L-Glutamate => 2-Oxoglutarate + O-Phospho-L-serine  (cytoplasm)
   Genes: serC

7. phosphoserine phosphatase (L-serine), EC 3.1.3.3
   H2O + O-Phospho-L-serine => Phosphate + L-Serine  (cytoplasm)
   Genes: serB

8. glycine hydroxymethyltransferase, reversible, EC 2.1.2.1
   L-Serine + 5,6,7,8-Tetrahydrofolate <=> Glycine + H2O + 5,10-Methylenetetrahydrofolate  (cytoplasm)
   Genes: glyA

9. glycine C-acetyltransferase, EC 2.3.1.29
   Acetyl-CoA + Glycine <=> L-2-Amino-3-oxobutanoate + CoA  (cytoplasm)
   Genes: kbl

10. L-serine deaminase, EC 4.3.1.17
   L-Serine => Ammonium + Pyruvate  (cytoplasm)
   Genes: tdcG or sdaA or sdaB or tnaA

11. phospho-L-serine phosphatase (periplasmic), EC 3.1.3.3
   H2O + O-Phospho-L-serine => Phosphate + L-Serine  (periplasm)
   Genes: aphA

12. sarcosine oxidase, EC 1.5.3.1
   H2O + O2 + Sarcosine => Formaldehyde + Glycine + Hydrogen peroxide  (cytoplasm)
   Genes: solA

13. D-serine deaminase, EC 4.3.1.18
   D-Serine => Ammonium + Pyruvate  (cytoplasm)
   Genes: dsdA

14. L-threonine dehydrogenase, EC 1.1.1.103
   NAD+ + L-Threonine => L-2-Amino-3-oxobutanoate + H+ + NADH  (cytoplasm)
   Genes: tdh

Genes: ydfG, glyA, kbl, garK, solA, serA, serC, serB, aphA, dsdA, tdcG, sdaA, sdaB, tnaA, tdh

Subsystem: Glycine and Serine Metabolism